Protein modification in Homo sapiens
Subsystem of blankName (saracardoso/Metabolic_Models), a genome-scale metabolic model of Homo sapiens. It holds 8 reactions and 205 genes.

1. MAR07624, EC 3.2.2.19
   [protein]-omega-N-(ADP-D-ribosyl)-L-arginine + H2O → [protein]-L-arginine + ADP-ribose  (cytosol)
   Genes: ADPRH
   KEGG R07626; MetaNetX MNXR111228

2. MAR07622, EC 3.5.3.15
   [protein]-L-arginine + H2O → [protein]-L-citrulline + NH4+  (cytosol)
   Genes: PADI2 or PADI3 or PADI1 or PADI4 or PADI6
   KEGG R02621; MetaNetX MNXR107622 Closed in the default model.

3. MAR09735
   [protein]-L-citrulline + H2O → [protein] + citrulline  (cytosol) Closed in the default model.

4. MAR07282
   [protein] + asparagine → [protein]-L-asparagine + H2O  (cytosol) Closed in the default model.

5. MAR07621
   [protein] + arginine → [protein]-L-arginine + H2O  (cytosol)

6. MAR07626, EC 3.2.2.19
   H2O + N(omega)-(ADP-D-ribosyl)-L-arginine → ADP-ribose + arginine  (cytosol)
   Genes: ADPRH
   KEGG R01886; MetaNetX MNXR107218

7. MAR07617, EC 2.7.10.1, 2.7.10.2, 2.7.12.1, 2.7.12.2
   [protein]-L-tyrosine + ATP → [protein]-tyrosine-phosphate + ADP + H+  (cytosol)
   Genes: (ERBB2 and EGFR) or (MAP2K2 and MAP2K1) or (PTK2B and EPHA1 and LCK) or (FLT4 and KDR) or FGR or MATK or DYRK4 or BTK or FYN or CLK1 or INSRR or MUSK or MAP2K3 or EPHA3 or ROS1 or STYK1 or TNK2 or LTK or ERBB3 or MAP2K4 or TIE1 or FGFR2 or FGFR3 or TESK2 or EPHA8 or TXK or MAP2K7 or FGFR1 or EPHA6 or TYRO3 or JAK2 or ABL1 or PTK6 or HCK or BMX or FLT1 or CSK or DYRK1B or TYK2 or JAK3 or MET or EPHB6 or TESK1 or MAP2K6 or FRK or PTK7 or TTK or CLK4 or ITK or PDGFRB or ZAP70 or EPHA4 or TEK or FLT3 or SRMS or DYRK2 or EPHB2 or PDGFRA or EPHA7 or TEC or BLK or MAP2K5 or IGF1R or NTRK3 or LMTK3 or EPHA2 or ABL2 or DYRK3 or EPHA5 or NTRK2 or FER or MERTK or EPHB1 or KIT or DYRK1A or FGFR4 or JAK1 or DDR2 or RYK or MST1R or LMTK2 or SYK or RET or AXL or SPRYD3 or PBK or ROR2 or PTK2 or ALK or INSR or PEAK1 or TNK1 or YES1 or CLK2 or ERBB4 or CLK3 or FES or CSF1R or EPHB3 or EPHA10 or ROR1 or EPHB4 or SRC or NTRK1 or DDR1 or INSL3 or LYN or PRAG1
   KEGG R02584; MetaNetX MNXR107595 Closed in the default model.

8. MAR07618, EC 3.1.3.48
   [protein]-tyrosine-phosphate + H2O → [protein]-L-tyrosine + Pi  (cytosol)
   Genes: PTPRN or PTPRU or EYA2 or PTPN3 or PTPN21 or PTPN18 or PTPN23 or CDC14A or DUSP13B or PTPRH or PTPRC or CDC14B or DUSP12 or SSH1 or PTPN4 or MTMR3 or CDKN3 or CDC25B or EYA1 or PTPRS or PTPRZ1 or DUSP3 or PTPMT1 or PTPN5 or DUSP16 or PTPN6 or PTP4A1 or EYA4 or EPM2A or DUSP22 or DNAJC6 or DUSP1 or DUSP4 or PTPRB or PTPN12 or STYXL1 or DUSP9 or PTPRE or PTPRA or DUSP26 or PTPN22 or DUSP5 or DUSP6 or SSH2 or PTPRF or DUSP10 or ACP1 or PTPN7 or DUSP11 or PTPRG or PTPRJ or DUSP15 or PTPRO or PTPN14 or PTPRK or PTPRR or PTPRD or PTPRN2 or DUSP2 or PTPDC1 or EYA3 or CDC25C or DUSP23 or DUSP19 or PTPN13 or CDC25A or DUSP7 or DUSP18 or PTPN9 or FRMPD2 or SSH3 or PTPRM or PTPN2 or PTPN11 or PTP4A2 or PTP4A3 or DUSP8 or DUSP28 or DUSP29 or DUSP21 or PTPRT or PTPN1 or STYXL2 or CHMP4A or TPTE or DUSP14
   KEGG R02585; MetaNetX MNXR107596 Closed in the default model.

Genes: ERBB2, EGFR, MAP2K2, MAP2K1, PTK2B, EPHA1, LCK, FLT4, KDR, FGR, MATK, DYRK4, BTK, FYN, CLK1, INSRR, MUSK, MAP2K3, EPHA3, ROS1, STYK1, TNK2, LTK, ERBB3, MAP2K4, TIE1, FGFR2, FGFR3, TESK2, EPHA8, TXK, MAP2K7, FGFR1, EPHA6, TYRO3, JAK2, ABL1, PTK6, HCK, BMX, FLT1, CSK, DYRK1B, TYK2, JAK3, MET, EPHB6, TESK1, MAP2K6, FRK, PTK7, TTK, CLK4, ITK, PDGFRB, ZAP70, EPHA4, TEK, FLT3, SRMS, DYRK2, EPHB2, PDGFRA, EPHA7, TEC, BLK, MAP2K5, IGF1R, NTRK3, LMTK3, EPHA2, ABL2, DYRK3, EPHA5, NTRK2, FER, MERTK, EPHB1, KIT, DYRK1A, FGFR4, JAK1, DDR2, RYK, MST1R, LMTK2, SYK, RET, AXL, SPRYD3, PBK, ROR2, PTK2, ALK, INSR, PEAK1, TNK1, YES1, CLK2, ERBB4, CLK3, FES, CSF1R, EPHB3, EPHA10, ROR1, EPHB4, SRC, NTRK1, DDR1, INSL3, LYN, PRAG1, PTPRN, PTPRU, EYA2, PTPN3, PTPN21, PTPN18, PTPN23, CDC14A, DUSP13B, PTPRH, PTPRC, CDC14B, DUSP12, SSH1, PTPN4, MTMR3, CDKN3, CDC25B, EYA1, PTPRS, PTPRZ1, DUSP3, PTPMT1, PTPN5, DUSP16, PTPN6, PTP4A1, EYA4, EPM2A, DUSP22, DNAJC6, DUSP1, DUSP4, PTPRB, PTPN12, STYXL1, DUSP9, PTPRE, PTPRA, DUSP26, PTPN22, DUSP5, DUSP6, SSH2, PTPRF, DUSP10, ACP1, PTPN7, DUSP11, PTPRG, PTPRJ, DUSP15, PTPRO, PTPN14, PTPRK, PTPRR, PTPRD, PTPRN2, DUSP2, PTPDC1, EYA3, CDC25C, DUSP23, DUSP19, PTPN13, CDC25A, DUSP7, DUSP18, PTPN9, FRMPD2, SSH3, PTPRM, PTPN2, PTPN11, PTP4A2, PTP4A3, DUSP8, DUSP28, DUSP29, DUSP21, PTPRT, PTPN1, STYXL2, CHMP4A, TPTE, DUSP14, PADI2, PADI3, PADI1, PADI4, PADI6, ADPRH